Valine, leucine, and isoleucine metabolism in Prevotella pallens ATCC 700821
Subsystem of Prevotella_pallens_ATCC_700821 (opencobra/cobratoolbox), a genome-scale metabolic model of Prevotella pallens ATCC 700821. It holds 8 reactions and 2 genes.

1. isoleucine transaminase (ILETA), EC 2.6.1.42
   2-Oxoglutarate + L-isoleucine <-> L-glutamate(1-) + 3-methyl-2-oxopentanoate  (cytosol)
   Genes: 997353.4.peg.1452

2. 2-oxoisovalerate dehydrogenase (acylating; 3-methyl-2-oxopentanoate) (OIVD3), EC 1.2.1, 1.2.1.25
   CoA + NAD+ + 3-methyl-2-oxopentanoate -> 2-methylbutanoyl-CoA(4-) + NADH + CO2  (cytosol)
   Genes: unknown gene

3. leucine transaminase (LEUTA), EC 2.6.1.42, 2.6.1.6, 2.6.1.67
   2-Oxoglutarate + L-leucine <-> L-glutamate(1-) + 4-methyl-2-oxopentanoate  (cytosol)
   Genes: 997353.4.peg.1452

4. 2-oxoisovalerate dehydrogenase (acylating; 4-methyl-2-oxopentaoate) (OIVD1r), EC 1.2.1, 1.2.1.25
   CoA + NAD+ + 4-methyl-2-oxopentanoate <-> NADH + CO2 + Isovaleryl-CoA  (cytosol)
   Genes: unknown gene

5. valine transaminase (VALTA), EC 2.6.1.42, 2.6.1.6
   2-Oxoglutarate + L-valine <-> L-glutamate(1-) + 3-methyl-2-oxobutanoate  (cytosol)
   Genes: 997353.4.peg.1452

6. 2-oxoisovalerate dehydrogenase (acylating; 3-methyl-2-oxobutanoate) (OIVD2), EC 1.2.1.25
   3-methyl-2-oxobutanoate + CoA + NAD+ -> NADH + CO2 + isobutyryl-CoA(4-)  (cytosol)

7. Leucine oxidation by gut bacteria (LEUO)
   2 H2O + 3 L-leucine -> 3 Ammonium + CO2 + 2 Isocaproate + Isovalerate, 3-Methylbutanoate  (cytosol)

8. Methylmalonyl-CoA decarboxylase (MMCD), EC 4.1.1.41, 4.1.1.9
   H+ + (S)-methylmalonyl-CoA(5-) -> CO2 + Propanoyl-CoA  (cytosol)
   Genes: g.28900.CDS.1296